Coproplasma_stercoravium_corn_gapFilled_adapted (ParkinsonLab/Chicken_microbiome): glycine betaine degradation III
Organism: an organism or community that the file does not name
5 reactions and 3 genes.

- L-Serine -> Pyruvate + NH3 in the cytosol. L-serine ammonia-lyase (EC 4.3.1.17, 4.2.1.13), encoded by k141_846_2895_4079 or k141_1547_1_924.
- L-Serine <-> H2O + Dehydroalanine in the cytosol. L-Serine hydro-lyase (deaminating) (EC 4.3.1.17, 4.2.1.13), encoded by k141_846_2895_4079.
- H2O + Dehydroalanine -> Pyruvate + NH3 in the cytosol. 2-Aminoacrylate aminohydrolase (EC 4.3.1.17, 4.2.1.13), encoded by k141_846_2895_4079.
- H2O + Glycine + 5-10-Methylenetetrahydrofolate <-> L-Serine + Tetrahydrofolate in the cytosol. 5,10-Methylenetetrahydrofolate:glycine hydroxymethyltransferase (EC 2.1.2.1), encoded by k141_720_1143_2375.
- L-Serine + H4MPT -> H2O + Glycine + 5,10-Methylenetetrahydromethanopterin in the cytosol. 5,10-methylenetetrahydromethanopterin:glycine hydroxymethyltransferase (EC 2.1.2.1), encoded by k141_720_1143_2375. Closed in the default model.